Pyruvate Alanine Serine Interconversions in Staphylococcus aureus subsp. aureus USA300
Subsystem of Staphylococcus aureus subsp. aureus USA300 SEED model (ModelSEED/ProjectNotebooks), a genome-scale metabolic model of Staphylococcus aureus subsp. aureus USA300. It holds 3 reactions and 5 genes.

1. L-Alanine:NAD+ oxidoreductase (deaminating) (rxn00278), EC 1.4.1.1
   H2O + NAD + L-Alanine ⇌ NADH + NH3 + Pyruvate + H+  (cytosol)
   Genes: (peg.1553) or (peg.998)

2. D-Alanine:2-oxoglutarate aminotransferase (rxn00849), EC 2.6.1.21
   2-Oxoglutarate + D-Alanine ⇌ Pyruvate + D-Glutamate  (cytosol)
   Genes: peg.1190

3. L-serine ammonia-lyase (rxn00165), EC 4.3.1.17
   L-Serine → NH3 + Pyruvate  (cytosol)
   Genes: peg.1250 and peg.1250 and peg.1251